Biosynthesis of secondary metabolites - Arthrobacter alpinus A3 (part 1 of 3)
KEGG pathway arw01110
Organism: Arthrobacter alpinus A3 (Prokaryotes > Bacteria > Actinomycetota > Arthrobacter)
The steps and any description are KEGG's general ones. This genome's genes are matched to them by orthology.
Class: Pathway map

[Valine/isoleucine biosynthesis, pyruvate => valine / 2-oxobutanoate => isoleucine (module M00019, complete in this genome)]
Step 1: Pyruvate <=> (S)-2-Acetolactate. (S)-2-Acetolactate + CO2 <=> 2 Pyruvate (R00226, EC 2.2.1.6). Catalysed by acetolactate synthase I/II/III large subunit: MB46_01165, MB46_06515, MB46_10225; acetolactate synthase I/III small subunit: MB46_10220.
Step 2: (S)-2-Acetolactate <=> 3-Hydroxy-3-methyl-2-oxobutanoic acid (R05071, EC 1.1.1.86). Catalysed by ketol-acid reductoisomerase: MB46_10215.
Step 3: 3-Hydroxy-3-methyl-2-oxobutanoic acid <=> (R)-2,3-Dihydroxy-3-methylbutanoate. (R)-2,3-Dihydroxy-3-methylbutanoate + NADP+ <=> 3-Hydroxy-3-methyl-2-oxobutanoic acid + NADPH + H+ (R04440, EC 1.1.1.86). Catalysed by ketol-acid reductoisomerase: MB46_10215.
* Alternative to steps 2-3: (S)-2-Acetolactate => (R)-2,3-Dihydroxy-3-methylbutanoate. (R)-2,3-Dihydroxy-3-methylbutanoate + NADP+ <=> (S)-2-Acetolactate + NADPH + H+ (R04439, EC 1.1.1.86). Catalysed by ketol-acid reductoisomerase: MB46_10215.
Step 4: (R)-2,3-Dihydroxy-3-methylbutanoate <=> 3-Methyl-2-oxobutanoic acid. (R)-2,3-Dihydroxy-3-methylbutanoate <=> 3-Methyl-2-oxobutanoic acid + H2O (R04441, EC 4.2.1.9). Catalysed by dihydroxy-acid dehydratase: MB46_10230, MB46_14695.
Step 5: 3-Methyl-2-oxobutanoic acid <=> L-Valine. L-Valine + 2-Oxoglutarate <=> 3-Methyl-2-oxobutanoic acid + L-Glutamate (R01214, EC 2.6.1.42). Catalysed by branched-chain amino acid aminotransferase: MB46_10040.
Step 6: New starting compound: 2-Oxobutanoate <=> (S)-2-Aceto-2-hydroxybutanoate. Pyruvate + 2-Oxobutanoate <=> (S)-2-Aceto-2-hydroxybutanoate + CO2 (R08648, EC 2.2.1.6). Catalysed by acetolactate synthase I/II/III large subunit: MB46_01165, MB46_06515, MB46_10225; acetolactate synthase I/III small subunit: MB46_10220.
Step 7: (S)-2-Aceto-2-hydroxybutanoate <=> (R)-3-Hydroxy-3-methyl-2-oxopentanoate (R05069, EC 1.1.1.86). Catalysed by ketol-acid reductoisomerase: MB46_10215.
Step 8: (R)-3-Hydroxy-3-methyl-2-oxopentanoate <=> (R)-2,3-Dihydroxy-3-methylpentanoate. (R)-2,3-Dihydroxy-3-methylpentanoate + NADP+ <=> (R)-3-Hydroxy-3-methyl-2-oxopentanoate + NADPH + H+ (R05068, EC 1.1.1.86). Catalysed by ketol-acid reductoisomerase: MB46_10215.
Step 9: (R)-2,3-Dihydroxy-3-methylpentanoate <=> (S)-3-Methyl-2-oxopentanoic acid. (R)-2,3-Dihydroxy-3-methylpentanoate <=> (S)-3-Methyl-2-oxopentanoic acid + H2O (R05070, EC 4.2.1.9). Catalysed by dihydroxy-acid dehydratase: MB46_10230, MB46_14695.
Step 10: (S)-3-Methyl-2-oxopentanoic acid <=> L-Isoleucine. L-Isoleucine + 2-Oxoglutarate <=> (S)-3-Methyl-2-oxopentanoic acid + L-Glutamate (R02199, EC 2.6.1.42). Catalysed by branched-chain amino acid aminotransferase: MB46_10040.

[Histidine biosynthesis, PRPP => histidine (module M00026, complete in this genome)]
Step 1: 5-Phospho-alpha-D-ribose 1-diphosphate <=> 1-(5-Phospho-D-ribosyl)-ATP. 1-(5-Phospho-D-ribosyl)-ATP + Diphosphate <=> ATP + 5-Phospho-alpha-D-ribose 1-diphosphate (R01071, EC 2.4.2.17). Catalysed by ATP phosphoribosyltransferase: MB46_07675.
Step 2: 1-(5-Phospho-D-ribosyl)-ATP <=> Phosphoribosyl-AMP. 1-(5-Phospho-D-ribosyl)-ATP + H2O <=> Phosphoribosyl-AMP + Diphosphate (R04035, EC 3.6.1.31). Catalysed by phosphoribosyl-ATP pyrophosphohydrolase: hisE (MB46_07680).
Step 3: Phosphoribosyl-AMP <=> 5-(5-Phospho-D-ribosylaminoformimino)-1-(5-phosphoribosyl)-imidazole-4-carboxamide. Phosphoribosyl-AMP + H2O <=> 5-(5-Phospho-D-ribosylaminoformimino)-1-(5-phosphoribosyl)-imidazole-4-carboxamide (R04037, EC 3.5.4.19). Catalysed by phosphoribosyl-AMP cyclohydrolase: MB46_07660.
Step 4: 5-(5-Phospho-D-ribosylaminoformimino)-1-(5-phosphoribosyl)-imidazole-4-carboxamide <=> N-(5'-Phospho-D-1'-ribulosylformimino)-5-amino-1-(5''-phospho-D-ribosyl)-4-imidazolecarboxamide (R04640, EC 5.3.1.16). Catalysed by phosphoribosyl isomerase A: MB46_03980.
Step 5: N-(5'-Phospho-D-1'-ribulosylformimino)-5-amino-1-(5''-phospho-D-ribosyl)-4-imidazolecarboxamide <=> D-erythro-1-(Imidazol-4-yl)glycerol 3-phosphate. N-(5'-Phospho-D-1'-ribulosylformimino)-5-amino-1-(5''-phospho-D-ribosyl)-4-imidazolecarboxamide + L-Glutamine <=> D-erythro-1-(Imidazol-4-yl)glycerol 3-phosphate + 1-(5'-Phosphoribosyl)-5-amino-4-imidazolecarboxamide + L-Glutamate (R04558, EC 4.3.2.10). Catalysed by imidazole glycerol-phosphate synthase subunit HisF: MB46_07670; imidazole glycerol-phosphate synthase subunit HisH: MB46_03975.
Step 6: D-erythro-1-(Imidazol-4-yl)glycerol 3-phosphate <=> 3-(Imidazol-4-yl)-2-oxopropyl phosphate. D-erythro-1-(Imidazol-4-yl)glycerol 3-phosphate <=> 3-(Imidazol-4-yl)-2-oxopropyl phosphate + H2O (R03457, EC 4.2.1.19). Catalysed by imidazoleglycerol-phosphate dehydratase: MB46_03970.
Step 7: 3-(Imidazol-4-yl)-2-oxopropyl phosphate <=> L-Histidinol phosphate. L-Histidinol phosphate + 2-Oxoglutarate <=> 3-(Imidazol-4-yl)-2-oxopropyl phosphate + L-Glutamate (R03243, EC 2.6.1.9). Catalysed by histidinol-phosphate aminotransferase: MB46_03965, MB46_16560.
Step 8: L-Histidinol phosphate <=> L-Histidinol. L-Histidinol phosphate + H2O <=> L-Histidinol + Orthophosphate (R03013, EC 3.1.3.15). Catalysed by histidinol-phosphatase: MB46_11250.
Step 9: L-Histidinol <=> L-Histidinal. L-Histidinol + NAD+ <=> L-Histidinal + NADH + H+ (R03012, EC 1.1.1.23). Catalysed by histidinol dehydrogenase: MB46_08175.
Step 10: L-Histidinal <=> L-Histidine. L-Histidinal + H2O + NAD+ <=> L-Histidine + NADH + H+ (R01163, EC 1.1.1.23). Catalysed by histidinol dehydrogenase: MB46_08175.

[C5 isoprenoid biosynthesis, non-mevalonate pathway (module M00096, complete in this genome)]
Step 1: D-Glyceraldehyde 3-phosphate + Pyruvate <=> 1-Deoxy-D-xylulose 5-phosphate. Pyruvate + D-Glyceraldehyde 3-phosphate <=> 1-Deoxy-D-xylulose 5-phosphate + CO2 (R05636, EC 2.2.1.7). Catalysed by 1-deoxy-D-xylulose-5-phosphate synthase: MB46_07875.
Step 2: 1-Deoxy-D-xylulose 5-phosphate <=> 2-C-Methyl-D-erythritol 4-phosphate. 2-C-Methyl-D-erythritol 4-phosphate + NADP+ <=> 1-Deoxy-D-xylulose 5-phosphate + NADPH + H+ (R05688, EC 1.1.1.267). Catalysed by 1-deoxy-D-xylulose-5-phosphate reductoisomerase: MB46_03635.
Step 3: 2-C-Methyl-D-erythritol 4-phosphate <=> 4-(Cytidine 5'-diphospho)-2-C-methyl-D-erythritol. 2-C-Methyl-D-erythritol 4-phosphate + CTP <=> 4-(Cytidine 5'-diphospho)-2-C-methyl-D-erythritol + Diphosphate (R05633, EC 2.7.7.60). Catalysed by 2-C-methyl-D-erythritol 4-phosphate cytidylyltransferase: MB46_19070.
Step 4: 4-(Cytidine 5'-diphospho)-2-C-methyl-D-erythritol <=> 2-Phospho-4-(cytidine 5'-diphospho)-2-C-methyl-D-erythritol. 4-(Cytidine 5'-diphospho)-2-C-methyl-D-erythritol + ATP <=> 2-Phospho-4-(cytidine 5'-diphospho)-2-C-methyl-D-erythritol + ADP (R05634, EC 2.7.1.148). Catalysed by 4-diphosphocytidyl-2-C-methyl-D-erythritol kinase: MB46_02425.
Step 5: 2-Phospho-4-(cytidine 5'-diphospho)-2-C-methyl-D-erythritol <=> 2-C-Methyl-D-erythritol 2,4-cyclodiphosphate. 2-Phospho-4-(cytidine 5'-diphospho)-2-C-methyl-D-erythritol <=> 2-C-Methyl-D-erythritol 2,4-cyclodiphosphate + CMP (R05637, EC 4.6.1.12). Catalysed by 2-C-methyl-D-erythritol 2,4-cyclodiphosphate synthase: MB46_19075.
Step 6: 2-C-Methyl-D-erythritol 2,4-cyclodiphosphate <=> 1-Hydroxy-2-methyl-2-butenyl 4-diphosphate. 2-C-Methyl-D-erythritol 2,4-cyclodiphosphate + 2 Reduced ferredoxin <=> 1-Hydroxy-2-methyl-2-butenyl 4-diphosphate + H2O + 2 Oxidized ferredoxin (R08689, EC 1.17.7.1). Catalysed by (E)-4-hydroxy-3-methylbut-2-enyl-diphosphate synthase: MB46_03680. Alternatively: 1-Hydroxy-2-methyl-2-butenyl 4-diphosphate + H2O + Oxidized flavodoxin <=> 2-C-Methyl-D-erythritol 2,4-cyclodiphosphate + Reduced flavodoxin (R10859, EC 1.17.7.3). Catalysed by (E)-4-hydroxy-3-methylbut-2-enyl-diphosphate synthase: MB46_03680.
Step 7: 1-Hydroxy-2-methyl-2-butenyl 4-diphosphate <=> Isopentenyl diphosphate. 1-Hydroxy-2-methyl-2-butenyl 4-diphosphate + 2 Reduced ferredoxin + 2 H+ <=> Isopentenyl diphosphate + 2 Oxidized ferredoxin + H2O (R05884, EC 1.17.7.4). Catalysed by 4-hydroxy-3-methylbut-2-en-1-yl diphosphate reductase: MB46_12655.
Step 8: Isopentenyl diphosphate <=> Dimethylallyl diphosphate (R01123, EC 5.3.3.2). Catalysed by isopentenyl-diphosphate Delta-isomerase: MB46_01335.

[Siroheme biosynthesis, glutamyl-tRNA => siroheme (module M00846, complete in this genome)]
Step 1: L-Glutamyl-tRNA(Glu) <=> (S)-4-Amino-5-oxopentanoate. L-Glutamyl-tRNA(Glu) + NADPH + H+ <=> (S)-4-Amino-5-oxopentanoate + tRNA(Glu) + NADP+ (R04109, EC 1.2.1.70). Catalysed by glutamyl-tRNA reductase: MB46_12060.
Step 2: (S)-4-Amino-5-oxopentanoate <=> 5-Aminolevulinate. 5-Aminolevulinate <=> (S)-4-Amino-5-oxopentanoate (R02272, EC 5.4.3.8). Catalysed by glutamate-1-semialdehyde 2,1-aminomutase: MB46_12020.
Step 3: 5-Aminolevulinate <=> Porphobilinogen. 2 5-Aminolevulinate <=> Porphobilinogen + 2 H2O (R00036, EC 4.2.1.24). Catalysed by porphobilinogen synthase: MB46_12025.
Step 4: Porphobilinogen <=> Hydroxymethylbilane. 4 Porphobilinogen + H2O <=> Hydroxymethylbilane + 4 Ammonia (R00084, EC 2.5.1.61). Catalysed by hydroxymethylbilane synthase: MB46_12035.
Step 5: Hydroxymethylbilane <=> Uroporphyrinogen III. Hydroxymethylbilane <=> Uroporphyrinogen III + H2O (R03165, EC 4.2.1.75). Catalysed by uroporphyrinogen-III synthase: MB46_02730.
Step 6: Uroporphyrinogen III <=> Precorrin 2. 2 S-Adenosyl-L-methionine + Uroporphyrinogen III <=> 2 S-Adenosyl-L-homocysteine + Precorrin 2 (R03194, EC 2.1.1.107). Catalysed by uroporphyrin-III C-methyltransferase / precorrin-2 dehydrogenase / sirohydrochlorin ferrochelatase: MB46_14185; uroporphyrin-III C-methyltransferase: MB46_02740.
Step 7: Precorrin 2 <=> Sirohydrochlorin. Precorrin 2 + NAD+ <=> Sirohydrochlorin + NADH + H+ (R03947, EC 1.3.1.76). Catalysed by uroporphyrin-III C-methyltransferase / precorrin-2 dehydrogenase / sirohydrochlorin ferrochelatase: MB46_14185.
Step 8: Sirohydrochlorin <=> Siroheme. Siroheme + 2 H+ <=> Fe2+ + Sirohydrochlorin (R02864, EC 4.99.1.4). Catalysed by uroporphyrin-III C-methyltransferase / precorrin-2 dehydrogenase / sirohydrochlorin ferrochelatase: MB46_14185.

[Shikimate pathway, phosphoenolpyruvate + erythrose-4P => chorismate (module M00022, complete in this genome)]
Step 1: Phosphoenolpyruvate + D-Erythrose 4-phosphate <=> 2-Dehydro-3-deoxy-D-arabino-heptonate 7-phosphate. Phosphoenolpyruvate + D-Erythrose 4-phosphate + H2O <=> 2-Dehydro-3-deoxy-D-arabino-heptonate 7-phosphate + Orthophosphate (R01826, EC 2.5.1.54). Catalysed by 3-deoxy-7-phosphoheptulonate synthase: MB46_08325, MB46_17730.
Step 2: 2-Dehydro-3-deoxy-D-arabino-heptonate 7-phosphate <=> 3-Dehydroquinate. 2-Dehydro-3-deoxy-D-arabino-heptonate 7-phosphate <=> 3-Dehydroquinate + Orthophosphate (R03083, EC 4.2.3.4). Catalysed by 3-dehydroquinate synthase: MB46_08525.
Step 3: 3-Dehydroquinate <=> 3-Dehydroshikimate. 3-Dehydroquinate <=> 3-Dehydroshikimate + H2O (R03084, EC 4.2.1.10). Catalysed by 3-dehydroquinate dehydratase II: MB46_17340.
Step 4: 3-Dehydroshikimate <=> Shikimate. Reaction R02413. No gene is listed for this step.
Step 5: Shikimate <=> Shikimate 3-phosphate. ATP + Shikimate <=> ADP + Shikimate 3-phosphate (R02412, EC 2.7.1.71). Catalysed by shikimate kinase: MB46_08530.
Step 6: Shikimate 3-phosphate <=> 5-O-(1-Carboxyvinyl)-3-phosphoshikimate. Phosphoenolpyruvate + Shikimate 3-phosphate <=> Orthophosphate + 5-O-(1-Carboxyvinyl)-3-phosphoshikimate (R03460, EC 2.5.1.19). Catalysed by 3-phosphoshikimate 1-carboxyvinyltransferase: MB46_11240.
Step 7: 5-O-(1-Carboxyvinyl)-3-phosphoshikimate <=> Chorismate. 5-O-(1-Carboxyvinyl)-3-phosphoshikimate <=> Chorismate + Orthophosphate (R01714, EC 4.2.3.5). Catalysed by chorismate synthase: MB46_08535.

[Glyoxylate cycle (module M00012, complete in this genome)]
Step 1: Acetyl-CoA + Oxaloacetate <=> Citrate. Citrate + CoA <=> Acetyl-CoA + H2O + Oxaloacetate (R00351, EC 2.3.3.1, 2.3.3.5). Catalysed by citrate synthase: gltA (MB46_12500); 2-methylcitrate synthase: MB46_04365.
Step 2: Citrate <=> cis-Aconitate. Citrate <=> cis-Aconitate + H2O (R01325, EC 4.2.1.3). Catalysed by aconitate hydratase: acnA (MB46_07880).
Step 3: cis-Aconitate <=> Isocitrate. Isocitrate <=> cis-Aconitate + H2O (R01900, EC 4.2.1.3). Catalysed by aconitate hydratase: acnA.
Step 4: Isocitrate <=> Glyoxylate. Isocitrate <=> Succinate + Glyoxylate (R00479, EC 4.1.3.1). Catalysed by isocitrate/methylisocitrate lyase: MB46_18280.
Step 5: Acetyl-CoA + Glyoxylate <=> (S)-Malate. (S)-Malate + CoA <=> Acetyl-CoA + H2O + Glyoxylate (R00472, EC 2.3.3.9). Catalysed by malate synthase: MB46_14810, MB46_18275.
Step 6: (S)-Malate <=> Oxaloacetate. (S)-Malate + NAD+ <=> Oxaloacetate + NADH + H+ (R00342, EC 1.1.1.37). Catalysed by malate dehydrogenase: MB46_12740.

[Threonine biosynthesis, aspartate => homoserine => threonine (module M00018, complete in this genome)]
Step 1: L-Aspartate <=> 4-Phospho-L-aspartate. ATP + L-Aspartate <=> ADP + 4-Phospho-L-aspartate (R00480, EC 2.7.2.4). Catalysed by aspartate kinase: MB46_14710.
Step 2: 4-Phospho-L-aspartate <=> L-Aspartate 4-semialdehyde. L-Aspartate 4-semialdehyde + Orthophosphate + NADP+ <=> 4-Phospho-L-aspartate + NADPH + H+ (R02291, EC 1.2.1.11). Catalysed by aspartate-semialdehyde dehydrogenase: MB46_13700.
Step 3: L-Aspartate 4-semialdehyde <=> L-Homoserine. L-Homoserine + NAD+ <=> L-Aspartate 4-semialdehyde + NADH + H+ (R01773, EC 1.1.1.3). Catalysed by homoserine dehydrogenase: MB46_00510, MB46_04105, MB46_10945. Alternatively: L-Homoserine + NADP+ <=> L-Aspartate 4-semialdehyde + NADPH + H+ (R01775, EC 1.1.1.3). Catalysed by homoserine dehydrogenase: MB46_00510, MB46_04105, MB46_10945.
Step 4: L-Homoserine <=> O-Phospho-L-homoserine. ATP + L-Homoserine <=> ADP + O-Phospho-L-homoserine (R01771, EC 2.7.1.39). Catalysed by homoserine kinase: MB46_10935.
Step 5: O-Phospho-L-homoserine <=> L-Threonine. O-Phospho-L-homoserine + H2O <=> L-Threonine + Orthophosphate (R01466, EC 4.2.3.1). Catalysed by threonine synthase: MB46_10940.

[Leucine biosynthesis, 2-oxoisovalerate => 2-oxoisocaproate (module M00432, complete in this genome)]
Step 1: 3-Methyl-2-oxobutanoic acid + Acetyl-CoA <=> alpha-Isopropylmalate. alpha-Isopropylmalate + CoA <=> Acetyl-CoA + 3-Methyl-2-oxobutanoic acid + H2O (R01213, EC 2.3.3.13). Catalysed by 2-isopropylmalate synthase: MB46_04660.
Step 2: alpha-Isopropylmalate <=> (2R,3S)-3-Isopropylmalate. alpha-Isopropylmalate <=> 2-Isopropylmaleate + H2O (R03968, EC 4.2.1.33). Catalysed by 3-isopropylmalate/(R)-2-methylmalate dehydratase large subunit: MB46_09940; 3-isopropylmalate/(R)-2-methylmalate dehydratase small subunit: MB46_09935. Then: (2R,3S)-3-Isopropylmalate <=> 2-Isopropylmaleate + H2O (R04001, EC 4.2.1.33). Catalysed by 3-isopropylmalate/(R)-2-methylmalate dehydratase large subunit: MB46_09940; 3-isopropylmalate/(R)-2-methylmalate dehydratase small subunit: MB46_09935.
Step 3: (2R,3S)-3-Isopropylmalate => 4-Methyl-2-oxopentanoate. (2R,3S)-3-Isopropylmalate + NAD+ <=> (2S)-2-Isopropyl-3-oxosuccinate + NADH + H+ (R04426, EC 1.1.1.85). Catalysed by 3-isopropylmalate dehydrogenase: MB46_06125, MB46_10055. Then: 4-Methyl-2-oxopentanoate + CO2 <=> (2S)-2-Isopropyl-3-oxosuccinate (R01652). Non-enzymatic.

[dTDP-L-Rha biosynthesis, Glc-1P => dTDP-L-Rha (module M00793, complete in this genome)]
Step 1: D-Glucose 1-phosphate <=> dTDP-glucose. dTTP + D-Glucose 1-phosphate <=> Diphosphate + dTDP-glucose (R02328, EC 2.7.7.24). Catalysed by glucose-1-phosphate thymidylyltransferase: MB46_11455.
Step 2: dTDP-glucose <=> dTDP-4-oxo-6-deoxy-D-glucose. dTDP-glucose <=> dTDP-4-oxo-6-deoxy-D-glucose + H2O (R06513, EC 4.2.1.46). Catalysed by dTDP-glucose 4,6-dehydratase: MB46_11400.
Step 3: dTDP-4-oxo-6-deoxy-D-glucose <=> dTDP-4-dehydro-beta-L-rhamnose (R06514, EC 5.1.3.13). Catalysed by dTDP-4-dehydrorhamnose 3,5-epimerase/reductase: MB46_11395.
Step 4: dTDP-4-dehydro-beta-L-rhamnose <=> dTDP-L-rhamnose. dTDP-L-rhamnose + NADP+ <=> dTDP-4-dehydro-beta-L-rhamnose + NADPH + H+ (R02777, EC 1.1.1.133). Catalysed by dTDP-4-dehydrorhamnose 3,5-epimerase/reductase: MB46_11395.

[C10-C20 isoprenoid biosynthesis, bacteria (module M00364, complete in this genome)]
Step 1: Dimethylallyl diphosphate + Isopentenyl diphosphate <=> Geranyl diphosphate. Dimethylallyl diphosphate + Isopentenyl diphosphate <=> Diphosphate + Geranyl diphosphate (R01658, EC 2.5.1.1). Catalysed by geranylgeranyl diphosphate synthase, type I: MB46_08305; geranylgeranyl diphosphate synthase, type II: MB46_10090.
Step 2: Geranyl diphosphate + Isopentenyl diphosphate <=> trans,trans-Farnesyl diphosphate. Geranyl diphosphate + Isopentenyl diphosphate <=> Diphosphate + trans,trans-Farnesyl diphosphate (R02003, EC 2.5.1.10). Catalysed by geranylgeranyl diphosphate synthase, type I: MB46_08305; geranylgeranyl diphosphate synthase, type II: MB46_10090.
Step 3: trans,trans-Farnesyl diphosphate + Isopentenyl diphosphate <=> Geranylgeranyl diphosphate. trans,trans-Farnesyl diphosphate + Isopentenyl diphosphate <=> Diphosphate + Geranylgeranyl diphosphate (R02061, EC 2.5.1.29). Catalysed by geranylgeranyl diphosphate synthase, type I: MB46_08305; geranylgeranyl diphosphate synthase, type II: MB46_10090.

[Cysteine biosynthesis, serine => cysteine (module M00021, complete in this genome)]
Step 1: L-Serine <=> O-Acetyl-L-serine. L-Serine + Acetyl-CoA <=> O-Acetyl-L-serine + CoA (R00586, EC 2.3.1.30). Catalysed by serine O-acetyltransferase: MB46_09395.
Step 2: O-Acetyl-L-serine + Hydrogen sulfide <=> L-Cysteine. O-Acetyl-L-serine + Hydrogen sulfide <=> L-Cysteine + Acetate (R00897, EC 2.5.1.47). Catalysed by cysteine synthase: MB46_09390, MB46_11045.

[Heme biosynthesis, plants and bacteria, glutamate => heme (module M00121, partly present)]
Step 1: L-Glutamate <=> L-Glutamyl-tRNA(Glu). tRNA(Glu) + L-Glutamate + ATP <=> L-Glutamyl-tRNA(Glu) + Diphosphate + AMP (R05578, EC 6.1.1.17). Catalysed by glutamyl-tRNA synthetase: MB46_09980.
Step 2: L-Glutamyl-tRNA(Glu) <=> (S)-4-Amino-5-oxopentanoate. Reaction R04109 (MB46_12060), as in step 1 of module M00846.
Step 3: (S)-4-Amino-5-oxopentanoate <=> 5-Aminolevulinate. Reaction R02272 (MB46_12020), as in step 2 of module M00846.
Step 4: 5-Aminolevulinate <=> Porphobilinogen. Reaction R00036 (MB46_12025), as in step 3 of module M00846.
Step 5: Porphobilinogen <=> Hydroxymethylbilane. Reaction R00084 (MB46_12035), as in step 4 of module M00846.
Step 6: Hydroxymethylbilane <=> Uroporphyrinogen III. Reaction R03165 (MB46_02730), as in step 5 of module M00846.
Step 7: Uroporphyrinogen III <=> Coproporphyrinogen III. Uroporphyrinogen III <=> Coproporphyrinogen III + 4 CO2 (R03197, EC 4.1.1.37). Catalysed by uroporphyrinogen decarboxylase: MB46_12055.
Step 8: Coproporphyrinogen III <=> Protoporphyrinogen IX. Reaction R03220 or R06895. No gene is listed for this step.
Step 9: Protoporphyrinogen IX <=> Protoporphyrin. Protoporphyrinogen IX + 3 Oxygen <=> Protoporphyrin + 3 Hydrogen peroxide (R03222, EC 1.3.3.4). Catalysed by protoporphyrinogen/coproporphyrinogen III oxidase: MB46_12050.
Step 10: Protoporphyrin <=> Heme. Protoporphyrin + Fe2+ <=> Heme + 2 H+ (R00310, EC 4.98.1.1). Catalysed by protoporphyrin/coproporphyrin ferrochelatase: MB46_12040.

[Lysine biosynthesis, DAP aminotransferase pathway, aspartate => lysine (module M00527, partly present)]
Step 1: L-Aspartate <=> 4-Phospho-L-aspartate. Reaction R00480 (MB46_14710), as in step 1 of module M00018.
Step 2: 4-Phospho-L-aspartate <=> L-Aspartate 4-semialdehyde. Reaction R02291 (MB46_13700), as in step 2 of module M00018.
Step 3: L-Aspartate 4-semialdehyde <=> (2S,4S)-4-Hydroxy-2,3,4,5-tetrahydrodipicolinate. L-Aspartate 4-semialdehyde + Pyruvate <=> (2S,4S)-4-Hydroxy-2,3,4,5-tetrahydrodipicolinate + H2O (R10147, EC 4.3.3.7). Catalysed by 4-hydroxy-tetrahydrodipicolinate synthase: MB46_03875, MB46_08705, MB46_18770.
Step 4: (2S,4S)-4-Hydroxy-2,3,4,5-tetrahydrodipicolinate <=> 2,3,4,5-Tetrahydrodipicolinate. 2,3,4,5-Tetrahydrodipicolinate + NAD+ + H2O <=> (2S,4S)-4-Hydroxy-2,3,4,5-tetrahydrodipicolinate + NADH + H+ (R04198, EC 1.17.1.8). Catalysed by 4-hydroxy-tetrahydrodipicolinate reductase: MB46_03860. Alternatively: 2,3,4,5-Tetrahydrodipicolinate + NADP+ + H2O <=> (2S,4S)-4-Hydroxy-2,3,4,5-tetrahydrodipicolinate + NADPH + H+ (R04199, EC 1.17.1.8). Catalysed by 4-hydroxy-tetrahydrodipicolinate reductase: MB46_03860.
Step 5: 2,3,4,5-Tetrahydrodipicolinate <=> LL-2,6-Diaminoheptanedioate. Reaction R07613. No gene is listed for this step.
Step 6: LL-2,6-Diaminoheptanedioate <=> meso-2,6-Diaminoheptanedioate (R02735, EC 5.1.1.7). Catalysed by diaminopimelate epimerase: MB46_03935.
Step 7: meso-2,6-Diaminoheptanedioate <=> L-Lysine. meso-2,6-Diaminoheptanedioate <=> L-Lysine + CO2 (R00451, EC 4.1.1.20). Catalysed by diaminopimelate decarboxylase: MB46_06285, MB46_10950.

[Menaquinone biosynthesis, chorismate (+ polyprenyl-PP) => menaquinol (module M00116, partly present)]
Step 1: Chorismate <=> Isochorismate (R01717, EC 5.4.4.2). Catalysed by menaquinone-specific isochorismate synthase: MB46_14310.
Step 2: Isochorismate <=> 2-Succinyl-5-enolpyruvyl-6-hydroxy-3-cyclohexene-1-carboxylate. Isochorismate + 2-Oxoglutarate <=> 2-Succinyl-5-enolpyruvyl-6-hydroxy-3-cyclohexene-1-carboxylate + CO2 (R08165, EC 2.2.1.9). Catalysed by 2-succinyl-5-enolpyruvyl-6-hydroxy-3-cyclohexene-1-carboxylate synthase: MB46_14335.
Step 3: 2-Succinyl-5-enolpyruvyl-6-hydroxy-3-cyclohexene-1-carboxylate <=> (1R,6R)-6-Hydroxy-2-succinylcyclohexa-2,4-diene-1-carboxylate. Reaction R08166. No gene is listed for this step.
Step 4: (1R,6R)-6-Hydroxy-2-succinylcyclohexa-2,4-diene-1-carboxylate <=> 2-Succinylbenzoate. 2-Succinylbenzoate + H2O <=> (1R,6R)-6-Hydroxy-2-succinylcyclohexa-2,4-diene-1-carboxylate (R04031, EC 4.2.1.113). Catalysed by o-succinylbenzoate synthase: MB46_14340.
Step 5: 2-Succinylbenzoate <=> 2-Succinylbenzoyl-CoA. ATP + 2-Succinylbenzoate + CoA <=> AMP + Diphosphate + 2-Succinylbenzoyl-CoA (R04030, EC 6.2.1.26). Catalysed by o-succinylbenzoate---CoA ligase: MB46_14590.
Step 6: 2-Succinylbenzoyl-CoA <=> 1,4-Dihydroxy-2-naphthoyl-CoA. 2-Succinylbenzoyl-CoA <=> 1,4-Dihydroxy-2-naphthoyl-CoA + H2O (R07263, EC 4.1.3.36). Catalysed by naphthoate synthase: MB46_14585.
Step 7: 1,4-Dihydroxy-2-naphthoyl-CoA <=> 1,4-Dihydroxy-2-naphthoate. Reaction R07262. No gene is listed for this step.
Step 8: 1,4-Dihydroxy-2-naphthoate + all-trans-Polyprenyl diphosphate <=> Demethylmenaquinol. all-trans-Polyprenyl diphosphate + 1,4-Dihydroxy-2-naphthoate <=> Demethylmenaquinol + Diphosphate + CO2 (R10757, EC 2.5.1.74). Catalysed by 1,4-dihydroxy-2-naphthoate polyprenyltransferase: MB46_14595.
Step 9: Demethylmenaquinol <=> Menaquinol. Demethylmenaquinol + S-Adenosyl-L-methionine <=> Menaquinol + S-Adenosyl-L-homocysteine (R09736, EC 2.1.1.163). Catalysed by demethylmenaquinone methyltransferase / 2-methoxy-6-polyprenyl-1,4-benzoquinol methylase: MB46_14305, MB46_17215.

[Tryptophan biosynthesis, chorismate => tryptophan (module M00023, partly present)]
Step 1: Chorismate <=> Anthranilate. Chorismate + Ammonia <=> Anthranilate + Pyruvate + H2O (R00985, EC 4.1.3.27). Catalysed by anthranilate synthase component I: MB46_07655. Alternatively: Chorismate + L-Glutamine <=> Anthranilate + Pyruvate + L-Glutamate (R00986, EC 4.1.3.27). Catalysed by anthranilate synthase component I: MB46_07655.
Step 2: Anthranilate <=> N-(5-Phospho-D-ribosyl)anthranilate. N-(5-Phospho-D-ribosyl)anthranilate + Diphosphate <=> Anthranilate + 5-Phospho-alpha-D-ribose 1-diphosphate (R01073, EC 2.4.2.18). Catalysed by anthranilate phosphoribosyltransferase: MB46_04755.
Step 3: N-(5-Phospho-D-ribosyl)anthranilate <=> 1-(2-Carboxyphenylamino)-1-deoxy-D-ribulose 5-phosphate (R03509, EC 5.3.1.24). Catalysed by phosphoribosylanthranilate isomerase: MB46_05640; phosphoribosyl isomerase A: MB46_03980.
Step 4: 1-(2-Carboxyphenylamino)-1-deoxy-D-ribulose 5-phosphate <=> Indoleglycerol phosphate. 1-(2-Carboxyphenylamino)-1-deoxy-D-ribulose 5-phosphate <=> Indoleglycerol phosphate + CO2 + H2O (R03508, EC 4.1.1.48). Catalysed by indole-3-glycerol phosphate synthase: MB46_07640.
Step 5: Indoleglycerol phosphate <=> L-Tryptophan. L-Serine + Indoleglycerol phosphate <=> L-Tryptophan + D-Glyceraldehyde 3-phosphate + H2O (R02722, EC 4.2.1.20). Catalysed by tryptophan synthase alpha chain: MB46_07630; tryptophan synthase beta chain: MB46_07635.

[Riboflavin biosynthesis, plants and bacteria, GTP => riboflavin/FMN/FAD (module M00125, partly present)]
Step 1: GTP <=> 2,5-Diamino-6-(5-phospho-D-ribosylamino)pyrimidin-4(3H)-one. GTP + 4 H2O <=> Formate + 2,5-Diamino-6-(5-phospho-D-ribosylamino)pyrimidin-4(3H)-one + 2 Orthophosphate (R00425, EC 3.5.4.25). Catalysed by GTP cyclohydrolase II: MB46_07690; 3,4-dihydroxy 2-butanone 4-phosphate synthase / GTP cyclohydrolase II: MB46_07695.
Step 2: 2,5-Diamino-6-(5-phospho-D-ribosylamino)pyrimidin-4(3H)-one <=> 5-Amino-6-(5'-phosphoribosylamino)uracil. Reaction R03459. No gene is listed for this step.
Step 3: 5-Amino-6-(5'-phosphoribosylamino)uracil <=> 5-Amino-6-(5'-phospho-D-ribitylamino)uracil. Reaction R03458. No gene is listed for this step.
Step 4: 5-Amino-6-(5'-phospho-D-ribitylamino)uracil <=> 5-Amino-6-(1-D-ribitylamino)uracil. Reaction R07280. No gene is listed for this step.
Step 5: New starting compound: D-Ribulose 5-phosphate <=> L-3,4-Dihydroxybutan-2-one 4-phosphate. D-Ribulose 5-phosphate <=> L-3,4-Dihydroxybutan-2-one 4-phosphate + Formate (R07281, EC 4.1.99.12). Catalysed by 3,4-dihydroxy 2-butanone 4-phosphate synthase / GTP cyclohydrolase II: MB46_07695.
